One subsystem of Lactobacillus fermentum strain NCDC 400 (Tjmoutinho/Lactobacillus), a genome-scale metabolic model of Limosilactobacillus fermentum: 83 reactions and 63 genes.
The model file names no subsystems; reactions are grouped by the subsystem or pathway that their identifiers have in BiGG, VMH, KEGG or MetaCyc, so a group may be only a fragment of its pathway.

1. hydrogenase (ubiquinone-8: 2 protons), EC 1.18.99.1
   2 H+ [cytosol] + H2 [cytosol] + Ubiquinone-8 [cytosol] => 2 H+ [extracellular] + Ubiquinol-8 [cytosol]
   Genes: 1613_._168_._peg_._425

2. L-methionine R-oxide transport via ABC system
   H2O [cytosol] + ATP [cytosol] + L-methionine R-oxide [extracellular] => ADP [cytosol] + Phosphate [cytosol] + H+ [cytosol] + L-methionine R-oxide [cytosol]
   Genes: (1613_._168_._peg_._1067 or 1613_._168_._peg_._1840 or 1613_._168_._peg_._1941) and (1613_._168_._peg_._1069 or 1613_._168_._peg_._1235 or 1613_._168_._peg_._1841 or 1613_._168_._peg_._1936 or 1613_._168_._peg_._1939)

3. Lead (Pb+2) ABC transporter
   H2O [cytosol] + ATP [cytosol] + Pb [cytosol] => ADP [cytosol] + Phosphate [cytosol] + H+ [cytosol] + Pb [extracellular]
   Genes: 1613_._168_._peg_._1962 or 1613_._168_._peg_._539 or 1613_._168_._peg_._617 or 1613_._168_._peg_._946 or 1613_._168_._peg_._947

4. glycine transport in/out via proton symport, EC 2.A.3.1.-
   Glycine [extracellular] + H+ [extracellular] <=> Glycine [cytosol] + H+ [cytosol]
   Genes: 1613_._168_._peg_._227 or 1613_._168_._peg_._925

5. salicin transport via PEP:Pyr PTS
   Phosphoenolpyruvate [cytosol] + Salicin [extracellular] <=> Pyruvate [cytosol] + Salicin-6P [cytosol]
   Genes: 1613_._168_._peg_._1295 or 1613_._168_._peg_._568

6. D-glucosamine transport via PEP:Pyr PTS
   Phosphoenolpyruvate [cytosol] + GLUM [extracellular] <=> Pyruvate [cytosol] + D-Glucosamine phosphate [cytosol]
   Genes: 1613_._168_._peg_._1295 or 1613_._168_._peg_._568

7. D-fructose transport via PEP:Pyr PTS
   Phosphoenolpyruvate [cytosol] + D-Fructose [extracellular] <=> Pyruvate [cytosol] + D-fructose-1-phosphate [cytosol]
   Genes: 1613_._168_._peg_._1295 or 1613_._168_._peg_._568

8. mannitol transport via PEP:Pyr PTS
   Phosphoenolpyruvate [cytosol] + D-Mannitol [extracellular] <=> Pyruvate [cytosol] + D-mannitol-1-phosphate [cytosol]
   Genes: 1613_._168_._peg_._1295 or 1613_._168_._peg_._568

9. maltose transport via PEP:Pyr PTS
   Phosphoenolpyruvate [cytosol] + Maltose [extracellular] <=> Pyruvate [cytosol] + maltose-6-phosphate [cytosol]
   Genes: 1613_._168_._peg_._1295 or 1613_._168_._peg_._568

10. sucrose transport via PEP:Pyr PTS
   Phosphoenolpyruvate [cytosol] + Sucrose [extracellular] <=> Pyruvate [cytosol] + 6-Phosphosucrose [cytosol]
   Genes: (1613_._168_._peg_._1295 or 1613_._168_._peg_._568) and 1613_._168_._peg_._1185 and 1613_._168_._peg_._1185

11. Galactitol transport via PEP:Pyr PTS
   Phosphoenolpyruvate [cytosol] + Dulcose [extracellular] <=> Pyruvate [cytosol] + Galactitol 1-phosphate [cytosol]
   Genes: 1613_._168_._peg_._1295 or 1613_._168_._peg_._568

12. N-Acetyl-D-glucosamine transport via PEP:Pyr PTS
   Phosphoenolpyruvate [cytosol] + N-Acetyl-D-glucosamine [extracellular] <=> Pyruvate [cytosol] + N-Acetyl-D-glucosamine 6-phosphate [cytosol]
   Genes: 1613_._168_._peg_._1295 or 1613_._168_._peg_._568

13. arbutin transport via PEP:Pyr PTS
   Phosphoenolpyruvate [cytosol] + Ursin [extracellular] <=> Pyruvate [cytosol] + Arbutin-6P [cytosol]
   Genes: 1613_._168_._peg_._1295 or 1613_._168_._peg_._568

14. D-sorbitol transport via PEP:Pyr PTS
   Phosphoenolpyruvate [cytosol] + Sorbitol [extracellular] <=> Pyruvate [cytosol] + Sorbitol 6-phosphate [cytosol]
   Genes: 1613_._168_._peg_._1295 or 1613_._168_._peg_._568

15. D-mannose transport via PEP:Pyr PTS
   Phosphoenolpyruvate [cytosol] + D-Mannose [extracellular] <=> Pyruvate [cytosol] + D-mannose-6-phosphate [cytosol]
   Genes: 1613_._168_._peg_._406 or ((1613_._168_._peg_._1295 or 1613_._168_._peg_._568) and 1613_._168_._peg_._404 and 1613_._168_._peg_._404 and 1613_._168_._peg_._405)

16. D-glucose transport via PEP:Pyr PTS
   D-Glucose [extracellular] + Phosphoenolpyruvate [cytosol] <=> Pyruvate [cytosol] + D-glucose-6-phosphate [cytosol]
   Genes: 1613_._168_._peg_._1295 or 1613_._168_._peg_._568

17. trehalose transport via PEP:Pyr PTS
   Phosphoenolpyruvate [cytosol] + TRHL [extracellular] <=> Pyruvate [cytosol] + Trehalose 6-phosphate [cytosol]
   Genes: 1613_._168_._peg_._1295 or 1613_._168_._peg_._568

18. cellobiose transport via PEP:Pyr PTS
   Phosphoenolpyruvate [cytosol] + CELB [extracellular] <=> Pyruvate [cytosol] + cellobiose 6-phoshate [cytosol]
   Genes: 1613_._168_._peg_._1889

19. Cadmium-translocating P-type ATPase, EC 3.6.3.3, 3.6.3.46, 3.A.3.-.-
   H2O [cytosol] + ATP [cytosol] + Cd2+ [cytosol] => ADP [cytosol] + Phosphate [cytosol] + H+ [cytosol] + Cd2+ [extracellular]
   Genes: 1613_._168_._peg_._1962 or 1613_._168_._peg_._539 or 1613_._168_._peg_._617 or 1613_._168_._peg_._946 or 1613_._168_._peg_._947

20. H2Ot5
   H2O [cytosol] => H2O [extracellular]

21. Na+/glutamate symport
   L-Glutamate [extracellular] + Na+ [extracellular] <=> L-Glutamate [cytosol] + Na+ [cytosol]
   Genes: 1613_._168_._peg_._351

22. glycerol-3-phosphate transport in via proton symport
   H+ [extracellular] + Glycerol-3-phosphate [extracellular] <=> H+ [cytosol] + Glycerol-3-phosphate [cytosol]
   Genes: 1613_._168_._peg_._560

23. D-gluconate transport via proton symport, reversible
   H+ [extracellular] + GLCN [extracellular] <=> H+ [cytosol] + GLCN [cytosol]
   Genes: 1613_._168_._peg_._955

24. Ammonia transport via diffusion
   NH3 [extracellular] <=> NH3 [cytosol]
   Genes: 1613_._168_._peg_._826

25. arginine/ornithine antiporter
   L-Arginine [extracellular] + Ornithine [cytosol] <=> L-Arginine [cytosol] + Ornithine [extracellular]
   Genes: 1613_._168_._peg_._1438 or 1613_._168_._peg_._80

26. iron (II) transport via ABC system
   H2O [cytosol] + ATP [cytosol] + Fe2+ [extracellular] => ADP [cytosol] + Phosphate [cytosol] + H+ [cytosol] + Fe2+ [cytosol]
   Genes: 1613_._168_._peg_._126 or 1613_._168_._peg_._127

27. NMN permease
   Nicotinamide ribonucleotide [extracellular] <=> Nicotinamide ribonucleotide [cytosol]
   Genes: 1613_._168_._peg_._1974

28. phosphate-transporting ATPase, EC 3.6.3.27, 3.A.1.7.-, 7.3.2.1
   H2O [cytosol] + ATP [cytosol] + Phosphate [extracellular] <=> ADP [cytosol] + 2 Phosphate [cytosol] + H+ [cytosol]
   Genes: (1613_._168_._peg_._1021 or 1613_._168_._peg_._1051) and (1613_._168_._peg_._1022 or 1613_._168_._peg_._1023 or 1613_._168_._peg_._1052) and (1613_._168_._peg_._1024 or 1613_._168_._peg_._1053) and (1613_._168_._peg_._1025 or 1613_._168_._peg_._1054)

29. nonpolar-amino-acid-transporting ATPase, EC 3.6.3.22
   H2O [cytosol] + ATP [cytosol] + L-Methionine [extracellular] => ADP [cytosol] + Phosphate [cytosol] + L-Methionine [cytosol] + H+ [cytosol]
   Genes: (1613_._168_._peg_._1067 or 1613_._168_._peg_._1840 or 1613_._168_._peg_._1941) and (1613_._168_._peg_._1069 or 1613_._168_._peg_._1235 or 1613_._168_._peg_._1841 or 1613_._168_._peg_._1936 or 1613_._168_._peg_._1939)

30. cytochrome oxidase bo3 (ubiquinol-8: 2.5 protons)
   0.5 O2 [cytosol] + 2.5 H+ [cytosol] + Ubiquinol-8 [cytosol] => H2O [cytosol] + 2.5 H+ [extracellular] + Ubiquinone-8 [cytosol]
   Genes: 1613_._168_._peg_._425 and 1613_._168_._peg_._426

31. zinc transport via ABC system, EC 3.A.1.15.-, 7.2.2.s
   H2O [cytosol] + ATP [cytosol] + Zn2+ [extracellular] => ADP [cytosol] + Phosphate [cytosol] + Zn2+ [cytosol] + H+ [cytosol]
   Genes: 1613_._168_._peg_._1250

32. D-serine transport via proton symport, EC 2.A.3.1.-
   H+ [extracellular] + D-Serine [extracellular] <=> H+ [cytosol] + D-Serine [cytosol]
   Genes: 1613_._168_._peg_._227 or 1613_._168_._peg_._925

33. SERt2, EC 2.A.42.-.-
   L-Serine [extracellular] + H+ [extracellular] <=> L-Serine [cytosol] + H+ [cytosol]
   Genes: 1613_._168_._peg_._227 or 1613_._168_._peg_._925

34. D-methionine transport via ABC system, EC 7.4.2.j
   H2O [cytosol] + ATP [cytosol] + D-Methionine [extracellular] => ADP [cytosol] + Phosphate [cytosol] + H+ [cytosol] + D-Methionine [cytosol]
   Genes: (1613_._168_._peg_._1067 or 1613_._168_._peg_._1840 or 1613_._168_._peg_._1941) and (1613_._168_._peg_._1069 or 1613_._168_._peg_._1235 or 1613_._168_._peg_._1841 or 1613_._168_._peg_._1936 or 1613_._168_._peg_._1939)

35. Xanthine ion-coupled transport, EC 2.A.40.-.-
   H+ [extracellular] + XAN [extracellular] <=> H+ [cytosol] + XAN [cytosol]
   Genes: 1613_._168_._peg_._914

36. allantoin transport in via proton symport
   H+ [extracellular] + Allantoin [extracellular] <=> H+ [cytosol] + Allantoin [cytosol]
   Genes: 1613_._168_._peg_._1982

37. riboflavin transport in via proton symport
   H+ [extracellular] + Riboflavin [extracellular] <=> H+ [cytosol] + Riboflavin [cytosol]
   Genes: 1613_._168_._peg_._30

38. ATP phosphohydrolase (polar-amino-acid-importing), EC 3.6.3.21
   H2O [cytosol] + ATP [cytosol] + L-Cysteine [extracellular] => ADP [cytosol] + Phosphate [cytosol] + H+ [cytosol] + L-Cysteine [cytosol]
   Genes: 1613_._168_._peg_._1143

39. D-alanine transport via proton symport, EC 2.A.3.1.-
   H+ [extracellular] + D-Alanine [extracellular] <=> H+ [cytosol] + D-Alanine [cytosol]
   Genes: (1613_._168_._peg_._227 or 1613_._168_._peg_._925) or (1613_._168_._peg_._227 or 1613_._168_._peg_._925)

40. D-galactose transport in via proton symport
   H+ [extracellular] + Galactose [extracellular] <=> H+ [cytosol] + Galactose [cytosol]
   Genes: 1613_._168_._peg_._569

41. cytosine transport in via proton symport
   H+ [extracellular] + Cytosine [extracellular] <=> H+ [cytosol] + Cytosine [cytosol]
   Genes: 1613_._168_._peg_._1982

42. Na+/malate symporter
   L-Malate [extracellular] + Na+ [extracellular] <=> L-Malate [cytosol] + Na+ [cytosol]
   Genes: 1613_._168_._peg_._1817

43. Maltose permease MAL31, EC 2.A.56.-.-
   H+ [extracellular] + L-Malate [extracellular] <=> H+ [cytosol] + L-Malate [cytosol]
   Genes: 1613_._168_._peg_._1817

44. Thiamine transporter
   H+ [extracellular] + Thiamin [extracellular] <=> H+ [cytosol] + Thiamin [cytosol]
   Genes: 1613_._168_._peg_._1982

45. L-lysine reversible transport via proton symport
   L-Lysine [extracellular] + H+ [extracellular] <=> L-Lysine [cytosol] + H+ [cytosol]
   Genes: 1613_._168_._peg_._1231 or 1613_._168_._peg_._1331

46. ATP phosphohydrolase (ferric-ion-transporting), EC 3.6.3.30, 7.2.2.e
   H2O [cytosol] + ATP [cytosol] + fe3 [extracellular] => ADP [cytosol] + Phosphate [cytosol] + H+ [cytosol] + fe3 [cytosol]

47. Proton sodium antiport
   H+ [cytosol] + Na+ [extracellular] <=> H+ [extracellular] + Na+ [cytosol]
   Genes: 1613_._168_._peg_._1236 or 1613_._168_._peg_._488

48. manganese transport in via proton symport, EC 2.A.55.-.-
   Mn2+ [extracellular] + H+ [extracellular] => Mn2+ [cytosol] + H+ [cytosol]
   Genes: 1613_._168_._peg_._1222

49. cobalt transport in/out via permease (no H+)
   Co2+ [cytosol] <=> Co2+ [extracellular]
   Genes: 1613_._168_._peg_._1980

50. L-methionine S-oxide transport via ABC system
   H2O [cytosol] + ATP [cytosol] + L-Methionine S-oxide [extracellular] => ADP [cytosol] + Phosphate [cytosol] + H+ [cytosol] + L-Methionine S-oxide [cytosol]
   Genes: (1613_._168_._peg_._1067 or 1613_._168_._peg_._1840 or 1613_._168_._peg_._1941) and (1613_._168_._peg_._1069 or 1613_._168_._peg_._1235 or 1613_._168_._peg_._1841 or 1613_._168_._peg_._1936 or 1613_._168_._peg_._1939)

51. Transport of a-ketoglutarate, extracellular, EC 2.A.1.6.-
   2-Oxoglutarate [extracellular] + H+ [extracellular] <=> 2-Oxoglutarate [cytosol] + H+ [cytosol]
   Genes: 1613_._168_._peg_._1817 or 1613_._168_._peg_._1557

52. Mercury (Hg+2) ABC transporter
   H2O [cytosol] + ATP [cytosol] + Hg2+ [cytosol] => ADP [cytosol] + Phosphate [cytosol] + H+ [cytosol] + Hg2+ [extracellular]
   Genes: 1613_._168_._peg_._1962 or 1613_._168_._peg_._539 or 1613_._168_._peg_._617 or 1613_._168_._peg_._946 or 1613_._168_._peg_._947

53. cytochrome oxidase bd (menaquinol-8: 2 protons)
   0.5 O2 [cytosol] + 2 H+ [cytosol] + Menaquinol 8 [cytosol] => H2O [cytosol] + 2 H+ [extracellular] + Menaquinone 8 [cytosol]
   Genes: 1613_._168_._peg_._425 or 1613_._168_._peg_._426

54. Hypoxanthine ion-coupled transport
   H+ [extracellular] + HYXN [extracellular] <=> H+ [cytosol] + HYXN [cytosol]
   Genes: 1613_._168_._peg_._331

55. Biotin ABC transporter
   H2O [cytosol] + ATP [cytosol] + BIOT [extracellular] => ADP [cytosol] + Phosphate [cytosol] + H+ [cytosol] + BIOT [cytosol]
   Genes: 1613_._168_._peg_._1458

56. O2 transport via diffusion
   O2 [extracellular] <=> O2 [cytosol]

57. Uracil permease, EC 2.A.40.-.-
   H+ [extracellular] + Uracil [extracellular] <=> H+ [cytosol] + Uracil [cytosol]
   Genes: 1613_._168_._peg_._1982 or 1613_._168_._peg_._1655

58. ATP phosphohydrolase (polar-amino-acid-importing), EC 3.6.3.21, 7.4.2.1
   H2O [cytosol] + ATP [cytosol] + L-Glutamine [extracellular] => ADP [cytosol] + Phosphate [cytosol] + L-Glutamine [cytosol] + H+ [cytosol]
   Genes: 1613_._168_._peg_._1219

59. Potassium uptake, EC 1.A.1.-.-
   K+ [extracellular] <=> K+ [cytosol]
   Genes: 1613_._168_._peg_._1352

60. thiamine transport via ABC system, EC 7.6.2.p
   H2O [cytosol] + ATP [cytosol] + Thiamin [extracellular] => ADP [cytosol] + Phosphate [cytosol] + H+ [cytosol] + Thiamin [cytosol]
   Genes: 1613_._168_._peg_._545 and 1613_._168_._peg_._546

61. CO2 transporter via diffusion
   CO2 [extracellular] <=> CO2 [cytosol]

62. Menaquinone transport
   Menaquinone 7 [extracellular] => Menaquinone 7 [cytosol]

63. Heme transport via ABC system
   H2O [cytosol] + ATP [cytosol] + Heme [extracellular] => ADP [cytosol] + Phosphate [cytosol] + Heme [cytosol] + H+ [cytosol]

64. spermidine transport via ABC system, EC 3.6.3.31
   H2O [cytosol] + ATP [cytosol] + Spermidine [extracellular] => ADP [cytosol] + Phosphate [cytosol] + H+ [cytosol] + Spermidine [cytosol]

65. Octadecanoate transport via proton symport
   H+ [extracellular] + ocdca [extracellular] => H+ [cytosol] + ocdca [cytosol]

66. nonpolar-amino-acid-transporting ATPase, EC 3.6.3.22
   H2O [cytosol] + ATP [cytosol] + L-Valine [extracellular] => ADP [cytosol] + Phosphate [cytosol] + H+ [cytosol] + L-Valine [cytosol]

67. calcium transport in/out via proton antiporter, EC 2.A.19.-.-
   Ca2+ [extracellular] + H+ [cytosol] => Ca2+ [cytosol] + H+ [extracellular]

68. nonpolar-amino-acid-transporting ATPase, EC 3.6.3.22
   H2O [cytosol] + ATP [cytosol] + L-Isoleucine [extracellular] => ADP [cytosol] + Phosphate [cytosol] + H+ [cytosol] + L-Isoleucine [cytosol]

69. ATP phosphohydrolase (polar-amino-acid-importing), EC 3.6.3.21
   H2O [cytosol] + ATP [cytosol] + L-Histidine [extracellular] => ADP [cytosol] + Phosphate [cytosol] + H+ [cytosol] + L-Histidine [cytosol]

70. NADH dehydrogenase (demethylmenaquinone-8 & 2.8 protons), EC 1.6.5.3
   NAD [cytosol] + 2.8 H+ [extracellular] + 2-Demethylmenaquinol 8 [cytosol] => NADH [cytosol] + 3.8 H+ [cytosol] + 2-Demethylmenaquinone 8 [cytosol]

71. TYRt6, EC 2.A.3.1.-
   H+ [extracellular] + L-Tyrosine [extracellular] => H+ [cytosol] + L-Tyrosine [cytosol]

72. Dephospho-CoA transporter
   2 H+ [extracellular] + Dephospho-CoA [extracellular] => 2 H+ [cytosol] + Dephospho-CoA [cytosol]

73. L-tryptophan transport in via proton symport, EC 2.A.3.1.-
   L-Tryptophan [extracellular] + H+ [extracellular] => L-Tryptophan [cytosol] + H+ [cytosol]

74. PHEt6, EC 2.A.3.1.-
   L-Phenylalanine [extracellular] + H+ [extracellular] => L-Phenylalanine [cytosol] + H+ [cytosol]

75. folate transport via proton simport
   H+ [extracellular] + Folate [extracellular] => H+ [cytosol] + Folate [cytosol]

76. sulfate transport in via proton symport, EC 2.A.53.-.-
   Sulfate [extracellular] + H+ [extracellular] => Sulfate [cytosol] + H+ [cytosol]

77. chlorideion transport out via diffusion
   Cl- [extracellular] => Cl- [cytosol]

78. CoA transporter
   CoA [extracellular] => CoA [cytosol]

79. nonpolar-amino-acid-transporting ATPase, EC 3.6.3.22
   H2O [cytosol] + ATP [cytosol] + L-Leucine [extracellular] => ADP [cytosol] + Phosphate [cytosol] + H+ [cytosol] + L-Leucine [cytosol]

80. Copper transport via ABC system
   H2O [cytosol] + ATP [cytosol] + Cu2+ [extracellular] => ADP [cytosol] + Phosphate [cytosol] + Cu2+ [cytosol] + H+ [cytosol]
   Genes: 1613_._168_._peg_._1962 or 1613_._168_._peg_._539 or 1613_._168_._peg_._617 or 1613_._168_._peg_._946 or 1613_._168_._peg_._947

81. Copper-transporting ATPase, EC 3.6.3.-, 3.6.3.4, 3.A.3.-.-
   H2O [cytosol] + ATP [cytosol] + Cu2+ [cytosol] => ADP [cytosol] + Phosphate [cytosol] + Cu2+ [extracellular] + H+ [cytosol]
   Genes: 1613_._168_._peg_._1962 or 1613_._168_._peg_._539 or 1613_._168_._peg_._617 or 1613_._168_._peg_._946 or 1613_._168_._peg_._947

82. Mg2+-importing ATPase, EC 3.6.3.2, 7.2.2.m
   H2O [cytosol] + ATP [cytosol] + Mg [extracellular] => ADP [cytosol] + Phosphate [cytosol] + H+ [cytosol] + Mg [cytosol]

83. magnesium transport in/out via permease (no H+), EC 1.A.35.-.-
   Mg [cytosol] <=> Mg [extracellular]
   Genes: 1613_._168_._peg_._1980

Genes: 1613_._168_._peg_._425, 1613_._168_._peg_._1067, 1613_._168_._peg_._1840, 1613_._168_._peg_._1941, 1613_._168_._peg_._1069, 1613_._168_._peg_._1235, 1613_._168_._peg_._1841, 1613_._168_._peg_._1936, 1613_._168_._peg_._1939, 1613_._168_._peg_._1962, 1613_._168_._peg_._539, 1613_._168_._peg_._617, 1613_._168_._peg_._946, 1613_._168_._peg_._947, 1613_._168_._peg_._227, 1613_._168_._peg_._925, 1613_._168_._peg_._1295, 1613_._168_._peg_._568, 1613_._168_._peg_._351, 1613_._168_._peg_._560, 1613_._168_._peg_._955, 1613_._168_._peg_._826, 1613_._168_._peg_._1438, 1613_._168_._peg_._80, 1613_._168_._peg_._126, 1613_._168_._peg_._127, 1613_._168_._peg_._1974, 1613_._168_._peg_._1021, 1613_._168_._peg_._1051, 1613_._168_._peg_._1022, 1613_._168_._peg_._1023, 1613_._168_._peg_._1052, 1613_._168_._peg_._1024, 1613_._168_._peg_._1053, 1613_._168_._peg_._1025, 1613_._168_._peg_._1054, 1613_._168_._peg_._426, 1613_._168_._peg_._1250, 1613_._168_._peg_._1185, 1613_._168_._peg_._914, 1613_._168_._peg_._1982, 1613_._168_._peg_._30, 1613_._168_._peg_._1143, 1613_._168_._peg_._569, 1613_._168_._peg_._1817, 1613_._168_._peg_._406, 1613_._168_._peg_._404, 1613_._168_._peg_._405, 1613_._168_._peg_._1231, 1613_._168_._peg_._1331, 1613_._168_._peg_._1236, 1613_._168_._peg_._488, 1613_._168_._peg_._1222, 1613_._168_._peg_._1980, 1613_._168_._peg_._1557, 1613_._168_._peg_._331, 1613_._168_._peg_._1458, 1613_._168_._peg_._1655, 1613_._168_._peg_._1219, 1613_._168_._peg_._1352, 1613_._168_._peg_._545, 1613_._168_._peg_._546, 1613_._168_._peg_._1889

Subsystem: Transport